Reactions with no subsystem in Bacteroides ovatus (metagenomic species pangenome msp_0007) (part 4 of 4)
Subsystem of Gut microbiome atlas model msp_0007, a genome-scale metabolic model of Bacteroides ovatus (metagenomic species pangenome msp_0007). It holds 674 reactions.

514. 3-oxoacyl-[acyl-carrier-protein] synthase (n-C18:1) (rxn08002), EC 2.3.1.41
   H+ + Malonyl-acyl-carrierprotein- + Hexadecenoyl-ACP → CO2 + ACP + 3-oxo-cis-vacc-11-enoyl-[acyl-carrier protein]  (cytosol)

515. 3-oxoacyl-[acyl-carrier-protein] reductase (n-C18:1) (rxn07993), EC 1.1.1.100
   NADPH + H+ + 3-oxo-cis-vacc-11-enoyl-[acyl-carrier protein] → NADP + (R)-3-hydroxy-cis-vacc-11-enoyl-[acyl-carrier protein]  (cytosol)

516. fatty-acyl-ACP hydrolase (rxn08437), EC 3.1.2.14
   H2O + Hexadecenoyl-ACP → H+ + ACP + hexadecenoate  (cytosol)

517. enoyl-[acyl-carrier-protein] reductase (NADPH) (n-C16:1) (rxn08395), EC 1.3.1.10
   NADPH + H+ + trans-3-cis-9-palmitoleoyl-[acyl-carrier protein] → NADP + Hexadecenoyl-ACP  (cytosol)

518. enoyl-[acyl-carrier-protein] reductase (NADH) (n-C18:0) (rxn08396), EC 1.3.1.9
   NADH + H+ + trans-octadec-2-enoyl-[acyl-carrier protein] → NAD + Octadecanoyl-ACP  (cytosol)

519. enoyl-[acyl-carrier-protein] reductase (NADPH) (n-C18:0) (rxn08397), EC 1.3.1.10
   NADPH + H+ + trans-octadec-2-enoyl-[acyl-carrier protein] → NADP + Octadecanoyl-ACP  (cytosol)

520. enoyl-[acyl-carrier-protein] reductase (NADH) (n-C18:1) (rxn08398), EC 1.3.1.9
   NADH + H+ + trans-3-cis-11-vacceoyl-[acyl-carrier protein] → NAD + Octadecenoyl-ACP  (cytosol)

521. fatty-acyl-ACP hydrolase (rxn09455), EC 3.1.2.14
   H2O + Octadecenoyl-ACP → H+ + ACP + octadecenoate  (cytosol)

522. enoyl-[acyl-carrier-protein] reductase (NADPH) (n-C18:1) (rxn08399), EC 1.3.1.10
   NADPH + H+ + trans-3-cis-11-vacceoyl-[acyl-carrier protein] → NADP + Octadecenoyl-ACP  (cytosol)

523. 3-hydroxyacyl-CoA dehydratase (3-hydroxyoctadecanoyl-CoA) (rxn08413), EC 4.2.1.17
   H2O + (2E)-Octadecenoyl-CoA → (S)-3-Hydroxyoctadecanoyl-CoA  (cytosol)

524. 3-hydroxyacyl-CoA dehydrogenase (3-oxooctadecanoyl-CoA) (rxn08700), EC 1.1.1.35
   NAD + (S)-3-Hydroxyoctadecanoyl-CoA ⇌ NADH + H+ + 3-Oxostearoyl-CoA  (cytosol)

525. fatty-acid-CoA ligase (hexanoate transport via vectoral Co-A coupling) (rxn08456), EC 6.2.1.3
   ATP + CoA + H+ + Hexanoate → PPi + AMP + Hexanoyl-CoA  (cytosol)

526. Glycerophosphodiester phosphodiesterase (Glycerophosphoserine) (rxn08668), EC 3.1.4.46
   H2O + Glycerophosphoserine → L-Serine + Glycerol-3-phosphate  (cytosol)

527. heptosyltransferase IV (LPS core synthesis) (rxn08713), EC 2.4.1.56
   ADP-L-glycero-D-manno-heptose + glucosyl-glucosyl-galactosyl-glucosyl-inner core oligosaccharide lipid A ⇌ ADP + core oligosaccharide lipid A  (cytosol)

528. Lysophospholipase L1 (2-acylglycerophosphoethanolamine, n-C12:0) (periplasm) (rxn08803), EC 3.1.1.5
   H2O + 1-Acyl-sn-glycero-3-phosphoethanolamine dodecanoyl → H+ + Glycerophosphoethanolamine + ddca  (cytosol)

529. Lysophospholipase L1 (2-acylglycerophosphoethanolamine, n-C14:0) (periplasm) (rxn08804), EC 3.1.1.5
   H2O + 1-Acyl-sn-glycero-3-phosphoethanolamine tetradecanoyl → H+ + Glycerophosphoethanolamine + Myristic acid  (cytosol)

530. Lysophospholipase L1 (2-acylglycerophosphoethanolamine, n-C14:1) (periplasm) (rxn08805), EC 3.1.1.5
   H2O + 1-Acyl-sn-glycero-3-phosphoethanolamine tetradec-7-enoyl → H+ + Glycerophosphoethanolamine + tetradecenoate  (cytosol)

531. Lysophospholipase L1 (2-acylglycerophosphoethanolamine, n-C16:0) (periplasm) (rxn08806), EC 3.1.1.5
   H2O + 1-Acyl-sn-glycero-3-phosphoethanolamine hexadecanoyl → H+ + Palmitate + Glycerophosphoethanolamine  (cytosol)

532. Lysophospholipase L1 (2-acylglycerophosphoethanolamine, n-C16:1) (periplasm) (rxn08807), EC 3.1.1.5
   H2O + 1-Acyl-sn-glycero-3-phosphoethanolamine hexadec-9-enoyl → H+ + Glycerophosphoethanolamine + hexadecenoate  (cytosol)

533. Lysophospholipase L1 (2-acylglycerophosphoethanolamine, n-C18:0) (periplasm) (rxn08808), EC 3.1.1.5
   H2O + H+ + L-2-Lysophosphatidylethanolamine → Glycerophosphoethanolamine + ocdca  (cytosol)

534. Lysophospholipase L1 (2-acylglycerophosphoethanolamine, n-C18:1) (periplasm) (rxn08809), EC 3.1.1.5
   H2O + L-2-Lysophosphatidylethanolamine → H+ + Glycerophosphoethanolamine + octadecenoate  (cytosol)

535. Lysophospholipase L1 (2-acylglycerophosphoglycerol, n-C12:0) (periplasm) (rxn08810), EC 3.1.1.5
   H2O + 1-Acyl-sn-glycero-3-phosphoglycerol dodecanoyl → H+ + ddca + Glycerophosphoglycerol  (cytosol)

536. Glycerophosphodiester phosphodiesterase (Glycerophosphoglycerol) (rxn08669), EC 3.1.4.46
   H2O + Glycerophosphoglycerol → Glycerol-3-phosphate + Glycerol  (cytosol)

537. Lysophospholipase L1 (2-acylglycerophosphoglycerol, n-C14:0) (periplasm) (rxn08811), EC 3.1.1.5
   H2O + 1-Acyl-sn-glycero-3-phosphoglycerol tetradecanoyl → H+ + Glycerophosphoglycerol + Myristic acid  (cytosol)

538. Lysophospholipase L1 (2-acylglycerophosphoglycerol, n-C14:1) (periplasm) (rxn08812), EC 3.1.1.5
   H2O + 1-Acyl-sn-glycero-3-phosphoglycerol tetradec-7-enoyl → H+ + Glycerophosphoglycerol + tetradecenoate  (cytosol)

539. Lysophospholipase L1 (2-acylglycerophosphoglycerol, n-C16:0) (periplasm) (rxn08813), EC 3.1.1.5
   H2O + 1-Acyl-sn-glycero-3-phosphoglycerol hexadecanoyl → H+ + Palmitate + Glycerophosphoglycerol  (cytosol)

540. Lysophospholipase L1 (2-acylglycerophosphoglycerol, n-C16:1) (periplasm) (rxn08814), EC 3.1.1.5
   H2O + 1-Acyl-sn-glycero-3-phosphoglycerol hexadec-9-enoyl → H+ + Glycerophosphoglycerol + hexadecenoate  (cytosol)

541. Lysophospholipase L1 (2-acylglycerophosphoglycerol, n-C18:0) (periplasm) (rxn08815), EC 3.1.1.5
   H2O + 1-Acyl-sn-glycero-3-phosphoglycerol octadecanoyl → H+ + ocdca + Glycerophosphoglycerol  (cytosol)

542. Lysophospholipase L1 (2-acylglycerophosphoglycerol, n-C18:1) (periplasm) (rxn08816), EC 3.1.1.5
   H2O + 1-Acyl-sn-glycero-3-phosphoglycerol octadec-11-enoyl → H+ + Glycerophosphoglycerol + octadecenoate  (cytosol)

543. Lysophospholipase L2 (2-acylglycerophosphotidate, n-C12:0) (rxn08817), EC 3.1.1.5
   H2O + 2-dodecanoyl-sn-glycerol 3-phosphate → H+ + Glycerol-3-phosphate + ddca  (cytosol)

544. Lysophospholipase L2 (2-acylglycerophosphotidate, n-C14:0) (rxn08818), EC 3.1.1.5
   H2O + 2-tetradecanoyl-sn-glycerol 3-phosphate → H+ + Glycerol-3-phosphate + Myristic acid  (cytosol)

545. Lysophospholipase L2 (2-acylglycerophosphotidate, n-C14:1) (rxn08819), EC 3.1.1.5
   H2O + 2-tetradec-7-enoyl-sn-glycerol 3-phosphate → H+ + Glycerol-3-phosphate + tetradecenoate  (cytosol)

546. Lysophospholipase L2 (2-acylglycerophosphotidate, n-C16:0) (rxn08820), EC 3.1.1.5
   H2O + 2-hexadecanoyl-sn-glycerol 3-phosphate → H+ + Glycerol-3-phosphate + Palmitate  (cytosol)

547. Lysophospholipase L2 (2-acylglycerophosphotidate, n-C16:1) (rxn08821), EC 3.1.1.5
   H2O + 2-hexadec-9-enoyl-sn-glycerol 3-phosphate → H+ + Glycerol-3-phosphate + hexadecenoate  (cytosol)

548. Lysophospholipase L2 (2-acylglycerophosphotidate, n-C18:0) (rxn08822), EC 3.1.1.5
   H2O + 2-octadecanoyl-sn-glycerol 3-phosphate → H+ + Glycerol-3-phosphate + ocdca  (cytosol)

549. Lysophospholipase L2 (2-acylglycerophosphotidate, n-C18:1) (rxn08823), EC 3.1.1.5
   H2O + 2-octadec-11-enoyl-sn-glycerol 3-phosphate → H+ + Glycerol-3-phosphate + octadecenoate  (cytosol)

550. Lysophospholipase L2 (2-acylglycerophosphoethanolamine, n-C12:0) (rxn08838), EC 3.1.1.5
   H2O + 2-Acyl-sn-glycero-3-phosphoethanolamine dodecanoyl → H+ + Glycerophosphoethanolamine + ddca  (cytosol)

551. Lysophospholipase L2 (2-acylglycerophosphoethanolamine, n-C14:0) (rxn08839), EC 3.1.1.5
   H2O + 2-Acyl-sn-glycero-3-phosphoethanolamine tetradecanoyl → H+ + Glycerophosphoethanolamine + Myristic acid  (cytosol)

552. Lysophospholipase L2 (2-acylglycerophosphoethanolamine, n-C14:1) (rxn08840), EC 3.1.1.5
   H2O + 2-Acyl-sn-glycero-3-phosphoethanolamine tetradec-7-enoyl → H+ + Glycerophosphoethanolamine + tetradecenoate  (cytosol)

553. Lysophospholipase L2 (2-acylglycerophosphoethanolamine, n-C16:0) (rxn08841), EC 3.1.1.5
   H2O + 2-Acyl-sn-glycero-3-phosphoethanolamine (n-C16:0) → H+ + Palmitate + Glycerophosphoethanolamine  (cytosol)

554. Lysophospholipase L2 (2-acylglycerophosphoethanolamine, n-C16:1) (rxn08842), EC 3.1.1.5
   H2O + 2-Acyl-sn-glycero-3-phosphoethanolamine hexadec-9-enoyl → H+ + Glycerophosphoethanolamine + hexadecenoate  (cytosol)

555. Lysophospholipase L2 (2-acylglycerophosphoethanolamine, n-C18:0) (rxn08843), EC 3.1.1.5
   H2O + 2-Acyl-sn-glycero-3-phosphoethanolamine (n-C18:0) → H+ + Glycerophosphoethanolamine + ocdca  (cytosol)

556. Lysophospholipase L2 (2-acylglycerophosphoethanolamine, n-C18:1) (rxn08844), EC 3.1.1.5
   H2O + 2-Acyl-sn-glycero-3-phosphoethanolamine octadec-11-enoyl → H+ + Glycerophosphoethanolamine + octadecenoate  (cytosol)

557. Lysophospholipase L2 (2-acylglycerophosphoglycerol, n-C12:0) (rxn08845), EC 3.1.1.5
   H2O + 2-Acyl-sn-glycero-3-phosphoglycerol dodecanoyl → H+ + ddca + Glycerophosphoglycerol  (cytosol)

558. Lysophospholipase L2 (2-acylglycerophosphoglycerol, n-C14:0) (rxn08846), EC 3.1.1.5
   H2O + 2-Acyl-sn-glycero-3-phosphoglycerol tetradecanoyl → H+ + Glycerophosphoglycerol + Myristic acid  (cytosol)

559. Lysophospholipase L2 (2-acylglycerophosphoglycerol, n-C14:1) (rxn08847), EC 3.1.1.5
   H2O + 2-Acyl-sn-glycero-3-phosphoglycerol tetradec-7-enoyl → H+ + Glycerophosphoglycerol + tetradecenoate  (cytosol)

560. Lysophospholipase L2 (2-acylglycerophosphoglycerol, n-C16:0) (rxn08848), EC 3.1.1.5
   H2O + 2-Acyl-sn-glycero-3-phosphoglycerol hexadecanoyl → H+ + Palmitate + Glycerophosphoglycerol  (cytosol)

561. Lysophospholipase L2 (2-acylglycerophosphoglycerol, n-C16:1) (rxn08849), EC 3.1.1.5
   H2O + 2-Acyl-sn-glycero-3-phosphoglycerol hexadec-9-enoyl → H+ + Glycerophosphoglycerol + hexadecenoate  (cytosol)

562. Lysophospholipase L2 (2-acylglycerophosphoglycerol, n-C18:0) (rxn08850), EC 3.1.1.5
   H2O + 2-Acyl-sn-glycero-3-phosphoglycerol octadecanoyl → H+ + ocdca + Glycerophosphoglycerol  (cytosol)

563. Lysophospholipase L2 (2-acylglycerophosphoglycerol, n-C18:1) (rxn08851), EC 3.1.1.5
   H2O + 2-Acyl-sn-glycero-3-phosphoglycerol octadec-11-enoyl → H+ + Glycerophosphoglycerol + octadecenoate  (cytosol)

564. Lysyl-tRNA synthetase (rxn08857), EC 6.1.1.6
   ATP + L-Lysine + H+ + tRNA(Lys) → PPi + AMP + L-Lysine-tRNA (Lys)  (cytosol)

565. murein L,D-carboxypeptidase (murein5px4p) (periplasm) (rxn08926), EC 3.4.17.13
   H2O + two disacharide linked murein units, pentapeptide crosslinked tetrapeptide (A2pm->D-ala) (middle of chain) ⇌ Ala-Ala + two disacharide linked murein units, tripeptide crosslinked tetrapeptide (A2pm->D-ala) (middle of chain)  (cytosol)

566. murein L,D-carboxypeptidase (murein5p5p) (periplasm) (rxn08928), EC 3.4.17.13
   H2O + two linked disacharide pentapeptide murein units (uncrosslinked, middle of chain) ⇌ Ala-Ala + two linked disacharide pentapeptide and tripeptide murein units (uncrosslinked, middle of chain)  (cytosol)

567. murein L,D-carboxypeptidase (murein5px3p) (periplasm) (rxn08930), EC 3.4.17.13
   H2O + two disacharide linked murein units, pentapeptide corsslinked tripeptide (A2pm->A2pm) (middle of chain) ⇌ Ala-Ala + two disacharide linked murein units, tripeptide crosslinked tripeptide (A2pm->A2pm) (middle of chain)  (cytosol)

568. 5'-nucleotidase (dIMP) (rxn09010), EC 3.1.3.5
   H2O + dIMP → Phosphate + H+ + Deoxyinosine  (cytosol)

569. nucleoside-triphosphatase (dITP) (rxn09011), EC 3.6.1.15
   H2O + dITP → Phosphate + H+ + dIDP  (cytosol)

570. nucleoside-triphosphatase (XTP) (rxn09012), EC 3.6.1.15
   H2O + XTP → Phosphate + H+ + XDP  (cytosol)

571. Nucleoside triphosphate tripolyhydrolase (rxn09016), EC 3.1.5.1
   H2O + GTP → H+ + Guanosine + Triphosphate  (cytosol)

572. phosphoadenylyl-sulfate reductase (glutaredoxin) (rxn09069), EC 1.8.4.8
   3-phosphoadenylylsulfate + glutaredoxin (reduced) → Adenosine 3-5-bisphosphate + Sulfite + glutaredoxin (oxidized)  (cytosol)

573. Adenosine 3',5'-bisphosphate 3'(2')-phosphohydrolase (rxn00137), EC 3.1.3.7
   H2O + Adenosine 3-5-bisphosphate → Phosphate + AMP + H+  (cytosol)

574. polyphosphate kinase (rxn09176), EC 2.7.4.1
   ATP + Phosphate + H+ ⇌ ADP + PPi  (cytosol)

575. protoporphyrinogen oxidase (aerobic) (rxn09179), EC 1.3.3.4
   1.5 O2 + ProtoporphyrinogenIX → 3 H2O + Protoporphyrin  (cytosol)

576. ferrochelatase (rxn12218)
   Fe2+ + Protoporphyrin ⇌ Heme + 2 H+  (cytosol)

577. protoporphyrinogen oxidase (anaerobic) (rxn09180), EC 1.3.3.4
   3 Fumarate + ProtoporphyrinogenIX → 3 Succinate + Protoporphyrin  (cytosol)

578. UDP-N-acetyl-D-glucosamine pyrophosphohydrolase (periplasm) (rxn09341), EC 3.6.1.45
   H2O + UDP-N-acetylglucosamine → UMP + N-Acetyl-D-glucosamine1-phosphate  (cytosol)

579. UDPgalactose pyrophosphohydrolase (rxn09348), EC 3.6.1.45
   H2O + UDP-galactose → UMP + D-Galactose 1-phosphate  (cytosol)

580. D-galactose 1-phosphatase (rxn08571), EC 3.1.3.10
   H2O + D-Galactose 1-phosphate → Phosphate + H+ + Galactose  (cytosol)

581. UDP-D-glucuronate pyrophosphohydrolase (periplasm) (rxn09355), EC 3.6.1.45
   H2O + UDPglucuronate → UMP + D-Glucuronate 1-phosphate  (cytosol)

582. L-sorbitol dehydrogenase (L-sorbose-producing) (rxn09395), EC 1.1.1.14
   NADH + H+ + L-Sorbose → NAD + D-Gulitol  (cytosol)

583. 1,4-alpha-glucan branching enzyme (rxn09399), EC 2.4.1.18
   Amylose ⇌ Glycogen  (cytosol)

584. cpd00155 phosphorylase (rxn05740), EC 2.4.1.1
   Phosphate + H+ + Glycogen ⇌ Glucose-1-phosphate + glycogen(n-1)  (cytosol)

585. glycogen phosphorylase (rxn10363), EC 2.4.1.1
   Phosphate + H+ + branching glycogen ⇌ Glucose-1-phosphate + glycogen(n-1)branch  (cytosol)

586. glycogen synthase (ADPGlc) (rxn08615), EC 2.4.1.21
   ADPglucose + glycogen(n-1) ⇌ ADP + Glycogen  (cytosol)

587. 1,4-alpha-glucan branching enzyme (glycogen -> bglycogen) (rxn08605), EC 2.4.1.18
   Glycogen ⇌ branching glycogen  (cytosol)

588. glycogen synthase (UDPGlc) (rxn09398), EC 2.4.1.11
   UDP-glucose + glycogen(n-1) ⇌ UDP + Glycogen  (cytosol)

589. glutamate-5-semialdehyde dehydrogenase (rxn09412), EC 1.2.1.41
   NADH + L-Glutamyl 5-phosphate ⇌ NAD + Phosphate + L-Glutamate5-semialdehyde  (cytosol)

590. fatty-acyl-ACP hydrolase (rxn09454), EC 3.1.2.14
   H2O + Octadecynoyl-ACP → H+ + ACP + octadecynoate  (cytosol)

591. fatty-acid--CoA ligase (octadecynoate) (rxn09447), EC 6.2.1.3
   ATP + CoA + H+ + octadecynoate → PPi + AMP + Octadecynoyl-CoA  (cytosol)

592. 3-hydroxyacyl-CoA dehydrogenase (3-oxohexacosyl-CoA), peroxisomal (rxn09461), EC 1.1.1.35
   NADH + H+ + 3-Oxohexacosyl-CoA → NAD + (S)-3-Hydroxyhexacosyl-CoA  (cytosol)

593. 3-hydroxyacyl-CoA dehydratase (3-hydroxyhexacosyl-CoA), peroxisomal (rxn09473), EC 4.2.1.17
   H2O + trans-Hexacos-2-enoyl-CoA ⇌ (S)-3-Hydroxyhexacosyl-CoA  (cytosol)

594. nucleoside-triphosphatase (dGTP) (rxn09516), EC 3.6.1.15
   H2O + dGTP → Phosphate + H+ + dGDP  (cytosol)

595. NADH dehydrogenase, mitochondrial (rxn09523), EC 1.6.99.3
   NADH + H+ + Ubiquinone-6 → NAD + Ubiquinol-6  (cytosol)

596. biotin synthase (rxn09531), EC 2.8.1.6
   S + Dethiobiotin → 2 H+ + BIOT  (cytosol)

597. C-3 sterol dehydrogenase (zymosterol) (rxn09625), EC 5.3.3.1
   NAD + zymosterol intermediate 1 ⇌ NADH + CO2 + zymosterol intermediate 2  (cytosol)

598. C-3 sterol dehydrogenase (4-methylzymosterol) (rxn09626), EC 5.3.3.1
   NAD + intermediate-methylzymosterol-I ⇌ NADH + CO2 + intermediate-methylzymosterol-II  (cytosol)

599. 4-amino-5-hydroxymethyl-2-methylpyrimidine synthetase (rxn09633)
   AIR → Phosphate + Glycolaldehyde + Toxopyrimidine  (cytosol)

600. cytosine 5-methyltransferase (rxn09888), EC 2.1.1.37
   S-Adenosyl-L-methionine + Cytosine → S-Adenosyl-homocysteine + H+ + 5-Methylcytosine  (cytosol)

601. dihydroxy-acid dehydratase (2,3-dihydroxy-3-methylpentanoate) (rxn09889), EC 4.2.1.9
   2,3-Dihydroxy-3-methylvalerate → H2O + (R)-2-Oxo-3-methylpentanoate  (cytosol)

602. alpha-amylase (rxn09952), EC 3.2.1.1
   Starch ⇌ Dextrin  (cytosol)

603. alpha-N-arabinofuranosidase (rxn09988), EC 3.2.1.55
   2 H2O + Arabinan ⇌ 3 L-Arabinose  (cytosol)

604. Salicin 6-phosphate glucohydrolase (rxn09992), EC 3.2.1.86
   H2O + Salicin-6P → D-glucose-6-phosphate + Saligenin  (cytosol)

605. xylan 1,4-beta-xylosidase (rxn09995), EC 3.2.1.37
   H2O + 1,4-beta-D-Xylan ⇌ Xylose  (cytosol)

606. dCMP deaminase (CMP) (rxn10054), EC 3.5.4.12
   H2O + CMP + H+ → NH3 + UMP  (cytosol)

607. NAD kinase (GTP) (rxn10056), EC 2.7.1.23
   NAD + GTP → NADP + GDP  (cytosol)

608. NAD kinase (dGTP) (rxn10058), EC 2.7.1.23
   NAD + dGTP → NADP + dGDP  (cytosol)

609. NAD kinase (dTTP) (rxn10060), EC 2.7.1.23
   NAD + TTP → NADP + dTDP  (cytosol)

610. cob(I)alamin adenosyltransferase (rxn10091), EC 2.5.1.17
   H2O + ATP + Cbl ⇌ Phosphate + PPi + Calomide  (cytosol)

611. Phosphatidylglycerol phosphate phosphatase (Ecoli) (rxn10107), EC 3.1.3.27
   H2O + Phosphatidylglycerophosphate → Phosphate + H+ + Phospatidylglycerol (Ecoli)  (cytosol)

612. CDP-glycerol:poly(glycerophosphate) glycerophosphotransferase (rxn10192), EC 2.7.8.12
   45 CDPglycerol + N-Acetyl-beta-D-mannosaminyl-1,4-N-acetyl-D- glucosaminyldiphosphoundecaprenol → 45 CMP + Prenol-45n teichoic acid  (cytosol)

613. Poly(glycerol-phosphate) alpha-glucosyltransferase (rxn10193), EC 2.4.1.52
   45 UDP-glucose + Prenol-45n teichoic acid → 45 UDP + Prenol-45n teichoic acid-glucose substituted  (cytosol)

614. isoheptadecanoyl-phosphatidylserine decarboxylase (rxn10232), EC 4.1.1.65
   CO2 + Diisoheptadecanoylphosphatidylethanolamine → 2 H+ + Diisoheptadecanoylphosphatidylserine  (cytosol)

615. anteisoheptadecanoyl-phosphatidylserine decarboxylase (rxn10233), EC 4.1.1.65
   CO2 + Dianteisoheptadecanoylphosphatidylethanolamine → 2 H+ + Dianteisoheptadecanoylphosphatidylserine  (cytosol)

616. isotetradecanoyl-phosphatidylserine decarboxylase (rxn10234), EC 4.1.1.65
   CO2 + Diisotetradecanoylphosphatidylethanolamine → 2 H+ + Diisotetradecanoylphosphatidylserine  (cytosol)

617. isopentadecanoyl-phosphatidylserine decarboxylase (rxn10235), EC 4.1.1.65
   CO2 + Diisopentadecanoylphosphatidylethanolamine → 2 H+ + Diisopentadecanoylphosphatidylserine  (cytosol)

618. anteisopentadecanoyl-phosphatidylserine decarboxylase (rxn10236), EC 4.1.1.65
   CO2 + Dianteisopentadecanoylphosphatidylethanolamine → 2 H+ + Dianteisopentadecanoylphosphatidylserine  (cytosol)

619. isohexadecanoyl-phosphatidylserine decarboxylase (rxn10237), EC 4.1.1.65
   CO2 + Diisohexadecanoylphosphatidylethanolamine → 2 H+ + Diisohexadecanoylphosphatidylserine  (cytosol)

620. isoheptadecanoyl-Diacylglycerol kinase (rxn10253), EC 2.7.1.107
   ATP + 1,2-Diisoheptadecanoyl-sn-glycerol → ADP + 1,2-diisoheptadecanoyl-sn-glycerol 3-phosphate  (cytosol)

621. anteisoheptadecanoyl-Diacylglycerol kinase (rxn10254), EC 2.7.1.107
   ATP + 1,2-Dianteisoheptadecanoyl-sn-glycerol → ADP + 1,2-dianteisoheptadecanoyl-sn-glycerol 3-phosphate  (cytosol)

622. isotetradecanoyl-Diacylglycerol kinase (rxn10255), EC 2.7.1.107
   ATP + 1,2-Diisotetradecanoyl-sn-glycerol → ADP + 1,2-diisotetradecanoyl-sn-glycerol 3-phosphate  (cytosol)

623. isopentadecanoyl-Diacylglycerol kinase (rxn10256), EC 2.7.1.107
   ATP + 1,2-Diisopentadecanoyl-sn-glycerol → ADP + 1,2-diisopentadecanoyl-sn-glycerol 3-phosphate  (cytosol)

624. anteisopentadecanoyl-Diacylglycerol kinase (rxn10257), EC 2.7.1.107
   ATP + 1,2-Dianteisopentadecanoyl-sn-glycerol → ADP + 1,2-dianteisopentadecanoyl-sn-glycerol 3-phosphate  (cytosol)

625. isohexadecanoyl-Diacylglycerol kinase (rxn10258), EC 2.7.1.107
   ATP + 1,2-Diisohexadecanoyl-sn-glycerol → ADP + 1,2-diisohexadecanoyl-sn-glycerol 3-phosphate  (cytosol)

626. palmitoyl-lipoteichoic acid synthesis (n=24), linked, unsubstituted (rxn10289), EC 2.7.8.12
   24 CDPglycerol + Diglucosyl-1,2 dipalmitoylglycerol → 24 CMP + Palmitoyllipoteichoic acid (n=24), linked, unsubstituted  (cytosol)

627. palmitoyl-lipoteichoic acid synthesis (n=24), linked, glucose substituted (rxn10298), EC 2.4.1.52
   24 UDP-glucose + Palmitoyllipoteichoic acid (n=24), linked, unsubstituted → 24 UDP + Palmitoyllipoteichoic acid (n=24), linked, glucose substituted  (cytosol)

628. myristoyl-lipoteichoic acid synthesis (n=24), linked, unsubstituted (rxn10290), EC 2.7.8.12
   24 CDPglycerol + Diglucosyl-1,2 dimyristoylglycerol → 24 CMP + Myristoyllipoteichoic acid (n=24), linked, unsubstituted  (cytosol)

629. myristoyl-lipoteichoic acid synthesis (n=24), linked, glucose substituted (rxn10299), EC 2.4.1.52
   24 UDP-glucose + Myristoyllipoteichoic acid (n=24), linked, unsubstituted → 24 UDP + Myristoyllipoteichoic acid (n=24), linked, glucose substituted  (cytosol)

630. stearoyl-lipoteichoic acid synthesis (n=24), linked, unsubstituted (rxn10291), EC 2.7.8.12
   24 CDPglycerol + Diglucosyl-1,2 distearoylglycerol → 24 CMP + Stearoyllipoteichoic acid (n=24), linked, unsubstituted  (cytosol)

631. stearoyl-lipoteichoic acid synthesis (n=24), linked, glucose substituted (rxn10300), EC 2.4.1.52
   24 UDP-glucose + Stearoyllipoteichoic acid (n=24), linked, unsubstituted → 24 UDP + Stearoyllipoteichoic acid (n=24), linked, glucose substituted  (cytosol)

632. isoheptadecanoyl-lipoteichoic acid synthesis (n=24), linked, unsubstituted (rxn10292), EC 2.7.8.12
   24 CDPglycerol + Diglucosyl-1,2 diisoheptadecanoylglycerol → 24 CMP + Isoheptadecanoyllipoteichoic acid (n=24), linked, unsubstituted  (cytosol)

633. isoheptadecanoyl-lipoteichoic acid synthesis (n=24), linked, glucose substituted (rxn10301), EC 2.4.1.52
   24 UDP-glucose + Isoheptadecanoyllipoteichoic acid (n=24), linked, unsubstituted → 24 UDP + Isoheptadecanoyllipoteichoic acid (n=24), linked, glucose substituted  (cytosol)

634. anteisoheptadecanoyl-lipoteichoic acid synthesis (n=24), linked, unsubstituted (rxn10293), EC 2.7.8.12
   24 CDPglycerol + Diglucosyl-1,2 dianteisoheptadecanoylglycerol → 24 CMP + Anteisoheptadecanoyllipoteichoic acid (n=24), linked, unsubstituted  (cytosol)

635. anteisoheptadecanoyl-lipoteichoic acid synthesis (n=24), linked, glucose substituted (rxn10302), EC 2.4.1.52
   24 UDP-glucose + Anteisoheptadecanoyllipoteichoic acid (n=24), linked, unsubstituted → 24 UDP + Anteisoheptadecanoyllipoteichoic acid (n=24), linked, glucose substituted  (cytosol)

636. isotetradecanoyl-lipoteichoic acid synthesis (n=24), linked, unsubstituted (rxn10294), EC 2.7.8.12
   24 CDPglycerol + Diglucosyl-1,2 diisotetradecanoylglycerol → 24 CMP + Isotetradecanoyllipoteichoic acid (n=24), linked, unsubstituted  (cytosol)

637. isotetradecanoyl-lipoteichoic acid synthesis (n=24), linked, glucose substituted (rxn10303), EC 2.4.1.52
   24 UDP-glucose + Isotetradecanoyllipoteichoic acid (n=24), linked, unsubstituted → 24 UDP + Isotetradecanoyllipoteichoic acid (n=24), linked, glucose substituted  (cytosol)

638. isopentadecanoyl-lipoteichoic acid synthesis (n=24), linked, unsubstituted (rxn10295), EC 2.7.8.12
   24 CDPglycerol + Diglucosyl-1,2 diisopentadecanoylglycerol → 24 CMP + Isopentadecanoyllipoteichoic acid (n=24), linked, unsubstituted  (cytosol)

639. isopentadecanoyl-lipoteichoic acid synthesis (n=24), linked, glucose substituted (rxn10304), EC 2.4.1.52
   24 UDP-glucose + Isopentadecanoyllipoteichoic acid (n=24), linked, unsubstituted → 24 UDP + Isopentadecanoyllipoteichoic acid (n=24), linked, glucose substituted  (cytosol)

640. anteisopentadecanoyl-lipoteichoic acid synthesis (n=24), linked, unsubstituted (rxn10296), EC 2.7.8.12
   24 CDPglycerol + Diglucosyl-1,2 dianteisopentadecanoylglycerol → 24 CMP + Anteisopentadecanoyllipoteichoic acid (n=24), linked, unsubstituted  (cytosol)

641. anteisopentadecanoyl-lipoteichoic acid synthesis (n=24), linked, glucose substituted (rxn10305), EC 2.4.1.52
   24 UDP-glucose + Anteisopentadecanoyllipoteichoic acid (n=24), linked, unsubstituted → 24 UDP + Anteisopentadecanoyllipoteichoic acid (n=24), linked, glucose substituted  (cytosol)

642. isohexadecanoyl-lipoteichoic acid synthesis (n=24), linked, unsubstituted (rxn10297), EC 2.7.8.12
   24 CDPglycerol + Diglucosyl-1,2 diisohexadecanoylglycerol → 24 CMP + Isohexadecanoyllipoteichoic acid (n=24), linked, unsubstituted  (cytosol)

643. isohexadecanoyl-lipoteichoic acid synthesis (n=24), linked, glucose substituted (rxn10306), EC 2.4.1.52
   24 UDP-glucose + Isohexadecanoyllipoteichoic acid (n=24), linked, unsubstituted → 24 UDP + Isohexadecanoyllipoteichoic acid (n=24), linked, glucose substituted  (cytosol)

644. S-Adenosyl-L-methionine:tRNA (uracil-5-)-methyltransferase (rxn11547), EC 2.1.1.35
   S-Adenosyl-L-methionine + tRNA uridine → S-Adenosyl-homocysteine + H+ + tRNA containing thymine  (cytosol)

645. S-Adenosyl-L-methionine:tRNA (guanine-N1-)-methyltransferase (rxn11548), EC 2.1.1.31
   S-Adenosyl-L-methionine + tRNA guanine → S-Adenosyl-homocysteine + H+ + tRNA containing N1-methylguanine  (cytosol)

646. S-Adenosyl-L-methionine:tRNA (guanine-N7-)-methyltransferase (rxn11550), EC 2.1.1.33
   S-Adenosyl-L-methionine + tRNA guanine → S-Adenosyl-homocysteine + tRNA containing N7-methylguanine  (cytosol)

647. S-Adenosyl-L-methionine:tRNA (guanosine-2'-O-)-methyltransferase (rxn11564), EC 2.1.1.34
   S-Adenosyl-L-methionine + tRNA guanine → S-Adenosyl-homocysteine + H+ + tRNA containing 2'-O-methylguanosine  (cytosol)

648. rxn11599, EC 3.5.2.6
   H2O + Penicillin G → H+ + Benzylpenicilloic acid  (cytosol)

649. 4-(phosphonooxy)threonine:NAD oxidoreductase (rxn11663), EC 1.1.1.262
   NAD + 4-(Phosphonooxy)-threonine ⇌ NADH + CO2 + 3-Amino-2-oxopropyl phosphate  (cytosol)

650. S-Adenosyl-L-methionine:tRNA (uracil-5-)-methyltransferase (rxn11951), EC 2.1.1.35
   S-Adenosyl-L-methionine + tRNA UpsiC → S-Adenosyl-homocysteine + H+ + tRNA TpsiC  (cytosol)

651. (3R)-3-Hydroxyacyl-CoA:NADP+ oxidoreductase (rxn12767), EC 1.1.1.36
   NADPH + H+ + 3-Oxodecanoyl-CoA ⇌ NADP + (R)-Hydroxydecanoyl-CoA  (cytosol)

652. (R)-Hydroxyacyl-CoA:NADP oxidoreductase (rxn12768), EC 1.1.1.36
   NADPH + H+ + 3-Oxododecanoyl-CoA ⇌ NADP + (R)-3-Hydroxydodecanoyl-CoA  (cytosol)

653. (3R)-3-Hydroxyacyl-CoA:NADP+ oxidoreductase (rxn12769), EC 1.1.1.36
   NADPH + H+ + 3-Oxotetradecanoyl-CoA ⇌ NADP + (R)-3-hydroxytetradecanoyl-coa  (cytosol)

654. (3R)-3-Hydroxyacyl-CoA:NADP+ oxidoreductase (rxn12770), EC 1.1.1.36
   NADPH + H+ + 3-Oxohexanoyl-CoA ⇌ NADP + (R)-Hydroxyhexanoyl-CoA  (cytosol)

655. (3R)-3-Hydroxyacyl-CoA:NADP+ oxidoreductase (rxn12771), EC 1.1.1.36
   NADPH + H+ + 3-Oxooctanoyl-CoA ⇌ NADP + (R)-Hydroxyoctanoyl-CoA  (cytosol)

656. adenine phosphoribosyltransferase (rxn12778), EC 2.4.2.7
   PPi + AICAR ⇌ PRPP + C04051  (cytosol)

657. Gly-Cys aminopeptidase (rxn12844), EC 3.4.11.2
   H2O + Gly-Cys → Glycine + L-Cysteine  (cytosol)

658. Gly-Leu aminopeptidase (rxn12845), EC 3.4.11.2
   H2O + Gly-Leu → Glycine + L-Leucine  (cytosol)

659. Gly-Phe aminopeptidase (rxn12846), EC 3.4.11.2
   H2O + Gly-Phe → Glycine + L-Phenylalanine  (cytosol)

660. Gly-Try aminopeptidase (rxn12847), EC 3.4.11.2
   H2O + Gly-Tyr → Glycine + L-Tyrosine  (cytosol)

661. 3-Hydroxybutyryl-CoA-hydratase (rxn13420)
   H2O + Crotonyl-CoA ⇌ 3-Hydroxybutyryl-CoA  (cytosol)

662. 3-Hydroxybutyryl-CoA-reductase (rxn13421)
   NAD + 3-Hydroxybutyryl-CoA ⇌ NADH + H+ + Acetoacetyl-CoA  (cytosol)

663. ferredoxin-NADP reductase (rxn13705), EC 1.18.1.2
   NADP + H+ + ferrodoxin (reduced form 4:2) ⇌ NADPH + ferrodoxin (oxidized form 4:2)  (cytosol)

664. NADH dehydrogenase (methylmenaquinone7 & no proton) (rxn13728), EC 1.6.99.3
   NADH + H+ + methylmenaquinone 7 → NAD + methymenaquinol 7  (cytosol)

665. Peptidoglycan subunit synthesis (rxn13936)
   2 Undecaprenyl-diphospho-N-acetylmuramoyl--N-acetylglucosamine-L-ala-D-glu-meso-2-6-diaminopimeloyl-D-ala-D-ala → 2 H+ + 2 Bactoprenyl diphosphate + two linked disacharide pentapeptide murein units (uncrosslinked, middle of chain)  (cytosol)

666. ATP:N-acetyl-D-hexosamine 1-phosphotransferase (rxn14093), EC 2.7.1.162
   ATP + N-Acetyl-D-hexosamine ⇌ ADP + N-Acetyl-alpha-D-hexosamine 1-phosphate  (cytosol)

667. D-Gluconate:(acceptor) 2-oxidoreductase (rxn14117), EC 1.1.99.3
   FAD + GLCN ⇌ FADH2 + 2-Keto-D-gluconic acid  (cytosol)

668. [enzyme]-S-sulfanylcysteine:tRNA-uridine sulfurtransferase(ATP-hydrolysing) (rxn14132), EC 2.8.1.4
   ATP + tRNA uridine + C15812 ⇌ PPi + AMP + C15811 + tRNA containing s2U  (cytosol)

669. GDP-mannose: D-fructose-6-phosphate 2-alpha-D-mannosyltransferase (rxn14357), EC 2.4.1.246
   GDP + Mannosylfructose 6-phosphate → D-fructose-6-phosphate + GDP-mannose  (cytosol)

670. Glycolipid 1,3-alpha-D-mannosyltransferase, Golgi apparatus (rxn09507), EC 2.4.1.132
   GDP-mannose + Man-beta1->4GlcNAc-beta1->4GlcNAc-PP-Dol ⇌ GDP + alpha-D-mannosyl-beta-D-mannosyl-diacylchitobiosyldiphosphodolichol  (cytosol)

671. ATP:[protein]-L-tyrosine O-phosphotransferase (receptor-type) (rxn06181), EC 2.7.10.1, 2.7.10.2, 2.7.12.1, 2.7.12.2
   ATP + Protein tyrosine → ADP + Protein tyrosine phosphate  (cytosol)

672. Protein-tyrosine-phosphate phosphohydrolase (rxn06182), EC 3.1.3.48
   H2O + Protein tyrosine phosphate → Phosphate + H+ + Protein tyrosine  (cytosol)

673. Alditol:NAD+ 1-oxidoreductase (rxn06252), EC 1.1.1.21
   NADH + H+ + Aldose → NAD + Alditol  (cytosol)

674. Alditol:NADP+ 1-oxidoreductase (rxn06253), EC 1.1.1.21
   NADP + Alditol ⇌ NADPH + H+ + Aldose  (cytosol)